# Cardiolipin Biosynthesis CL(14:0/14:1(9Z)/18:3(9Z,12Z,15Z)/20:4(8Z,11Z,14Z,17Z)) (SMP0096394, PW097417)

Organism: Drosophila melanogaster
Category: Metabolic

## Description
Cardiolipin (CL) is an important component of the inner mitochondrial membrane where it constitutes about 20% of the total lipid composition. It is essential for the optimal function of numerous enzymes that are involved in mitochondrial energy metabolism (Wikipedia). Cardiolipin biosynthesis occurs mainly in the mitochondria, but there also exists an alternative synthesis route for CDP-diacylglycerol that takes place in the endoplasmic reticulum. This second route may supplement this pathway. All membrane-localized enzymes are coloured dark green in the image. First, dihydroxyacetone phosphate (or glycerone phosphate) from glycolysis is used by the cytosolic enzyme glycerol-3-phosphate dehydrogenase [NAD(+)] to synthesize sn-glycerol 3-phosphate. Second, the mitochondrial outer membrane enzyme glycerol-3-phosphate acyltransferase esterifies an acyl-group to the sn-1 position of sn-glycerol 3-phosphate to form 1-acyl-sn-glycerol 3-phosphate (lysophosphatidic acid or LPA). Third, the enzyme 1-acyl-sn-glycerol-3-phosphate acyltransferase converts LPA into phosphatidic acid (PA or 1,2-diacyl-sn-glycerol 3-phosphate) by esterifying an acyl-group to the sn-2 position of the glycerol backbone. PA is then transferred to the inner mitochondrial membrane to continue cardiolipin synthesis. Fourth, magnesium-dependent phosphatidate cytidylyltransferase catalyzes the conversion of PA into CDP-diacylglycerol. Fifth, CDP-diacylglycerol--glycerol-3-phosphate 3-phosphatidyltransferase synthesizes phosphatidylglycerophosphate (PGP). Sixth, phosphatidylglycerophosphatase and protein-tyrosine phosphatase dephosphorylates PGP to form phosphatidylglycerol (PG). Last, cardiolipin synthase catalyzes the synthesis of cardiolipin by transferring a phosphatidyl group from a second CDP-diacylglycerol to PG. It requires a divalent metal cation cofactor.

## Reactions
1. NADH + Dihydroxyacetone phosphate + Hydrogen Ion => NAD + Glycerol 3-phosphate; catalysed by Glycerol-3-phosphate dehydrogenase [NAD(+)], cytoplasmic (Gpdh)
2. Tetradecanoyl-CoA + Glycerol 3-phosphate => Coenzyme A + LPA(14:0/0:0); catalysed by BcDNA.GH07066 (mino)
3. LPA(14:0/0:0) + Myristoleoyl-CoA => Coenzyme A + PA(14:0/14:1(9Z)); catalysed by 1-acyl-sn-glycerol-3-phosphate acyltransferase (Agpat1)
4. Transport: PA(14:0/14:1(9Z)) [Mitochondrial Outer Membrane] => PA(14:0/14:1(9Z)) [Mitochondrial Inner Membrane]
5. PA(14:0/14:1(9Z)) + Cytidine triphosphate => CDP-DG(14:0/14:1(9Z)) + Pyrophosphate; catalysed by Phosphatidate cytidylyltransferase (CdsA-RA); EC 2.7.7.41
6. CDP-DG(14:0/14:1(9Z)) + Glycerol 3-phosphate => Cytidine monophosphate + PGP(14:0/14:1(9Z)); catalysed by CDP-diacylglycerol--glycerol-3-phosphate 3-phosphatidyltransferase (PL D); EC 2.7.8.5
7. Water + PGP(14:0/14:1(9Z)) => PG(14:0/14:1(9Z)) + Phosphate; catalysed by Phosphatidylglycerophosphatase and protein-tyrosine phosphatase 1 (PTPMT1)
8. CDP-DG(18:3(9Z,12Z,15Z)/20:4(8Z,11Z,14Z,17Z)) + PG(14:0/14:1(9Z)) => Cytidine monophosphate + CL(14:0/14:1(9Z)/18:3(9Z,12Z,15Z)/20:4(8Z,11Z,14Z,17Z)); catalysed by Probable cardiolipin synthase (CMP-forming) (CLS)

## Linked pathways
Glycolysis via Dihydroxyacetone phosphate

## Proteins
Phosphatidate cytidylyltransferase (CdsA-RA, B6IDT4); BcDNA.GH07066 (mino, Q9Y137); 1-acyl-sn-glycerol-3-phosphate acyltransferase (Agpat1, Q9VYJ4); Glycerol-3-phosphate dehydrogenase [NAD(+)], cytoplasmic (Gpdh, Q9VML0); CDP-diacylglycerol--glycerol-3-phosphate 3-phosphatidyltransferase (PL D, Q9VE36); Phosphatidylglycerophosphatase and protein-tyrosine phosphatase 1 (PTPMT1, Q9VCI6); Probable cardiolipin synthase (CMP-forming) (CLS, Q9VBN4)

## Metabolites
CDP-DG(14:0/14:1(9Z)); CDP-DG(18:3(9Z,12Z,15Z)/20:4(8Z,11Z,14Z,17Z)); CL(14:0/14:1(9Z)/18:3(9Z,12Z,15Z)/20:4(8Z,11Z,14Z,17Z)); Coenzyme A; Cytidine monophosphate; Cytidine triphosphate; Dihydroxyacetone phosphate; Glycerol 3-phosphate; Hydrogen Ion; LPA(14:0/0:0); Myristoleoyl-CoA; NAD; NADH; PA(14:0/14:1(9Z)); PG(14:0/14:1(9Z)); PGP(14:0/14:1(9Z)); Phosphate; Pyrophosphate; Tetradecanoyl-CoA; Water